Exchange and demand reactions in an organism or community that the file does not name
Subsystem of SRR9220207.asm1 (Gibbons-Lab/2021_microbiome_course_data), a genome-scale metabolic model of an organism or community that the file does not name. It holds 267 reactions.

Boundary reactions, cytosol, leaves the system: 2-Octaprenyl-6-hydroxyphenol; 4-hydroxy-5-methyl-3(2H)-furanone; Lipoate (protein bound).
Boundary reactions, extracellular space, both ways: (R)-Propane-1,2-diol; (S)-Propane-1,2-diol; 1,4-alpha-D-glucan; 2,5-diketo-D-gluconate; 2-Dehydro-D-gluconate; 2 hydroxy 3 methyl butanoate; 2 hydroxy 3 methyl pentanoate; 2 Hydroxymethyl phenol; N 2 methyl 3 5 dinitrophenyl 4 methyl 3 5 dinitroaniline; 2 methylpropanoic acid; 2-Phosphoglycolate; 3,4-Dihydroxybenzoate; N N bis 3 5 dinitrotolyl amine; 3-Methylbutanoic acid; 3 methylbutanoic acid; 4-Aminobutanoate; 4-Aminobenzoate; 4-aminobenzoyl-glutamate; 4-Amino-5-hydroxymethyl-2-methylpyrimidine; 4-Hydroxy-benzyl alcohol; 4-Hydroxybenzoate; Trans 4 Hydroxy L proline; 4 Oxopentanoate; 5-Aminopentanoate; 5'-deoxyribose; L-alanine-L-glutamate; L-Cysteate; 4-aminobenzoate-glutamate; L Arabinitol; Acetate; Acetoacetate; Acetaldehyde; N-Acetyl-D-glucosamine; N-Acetyl-D-mannosamine; N-Acetylmuramate; N-Acetylneuraminate; R Acetoin; Acetamide; Adenine; Adenosine; Beta-Alanine; Ala L asp L; Ala L glu L; Ala-L-Thr-L; D-Alanine; L-Alanine; Ala-Gln; Ala-His; Ala-Leu; D-Alanyl-D-alanine; L-alanylglycine; N-Acetyl-D-glucosamine(anhydrous)N-Acetylmuramic acid; L-Arabinose; Arbutin; L-Arginine; L-Ascorbate; L-Asparagine; L-Aspartate; Biotin; Butyrate (n-C4:0); Benzoate; Calcium; Cellulose (n=4 repeating units); Cellobiose; Cys Gly; Choline; Choline sulfate; N,N'-diacetylchitobiose; Citrate; Chloride; Carboxymycobactin T (R=8 carbon, final carbon is carboxyl group); CO2; Coenzyme A; Co2+; L-Carnitine; Copper; Cu+; L-Cysteine; Cytidine; 2,3-dihydroxybenzoate; Diacetylchitobiose; Deoxyadenosine; Deoxycytidine; Dextrin; Deoxyguanosine; Dihydroxyacetone; Deoxyinosine; Deoxyribose; Deoxyuridine; Enterochelin; Ethanolamine; Fe2+; Iron (Fe3+); Fe(III)dicitrate; Ferrypyoverdine P putida KT2440 specific; Fe-enterobactin; Folate; Formate; D-Fructose; Fumarate; Sn-Glycero-3-phosphocholine; Glycerophosphoglycerol; Sn-Glycero-3-phospho-1-inositol; Glycerophosphoserine; Beta D-Galactose; D-Galactose; D-Galactarate; D-Galactonate; D Galactarate; Galactomannan(n=4 repeat units mannose, alpha-1,4 man); Galactomannan(n=6 repeat units mannose, alpha-1,4 man); Galactitol; D-Galacturonate; D-Glucosamine; D-Glucose; Alpha D-glucose; D Gluconate; D-Glucarate; D-Glucuronate; L-Glutamine; L-Glutamate; Beta-1,3/1,4-glucan (Barley, n=4, Glc beta1->3,4 Glc); Beta-1,3/1,4-glucan (Barley, n=6, Glc beta1->3,4 Glc); Gly asn L; Gly asp L; Gly-Cys; Glycine; Gly-Gln; Gly glu L; Gly-Leu; Gly-Met; Gly-Phe; Gly pro L C7H12N2O3; Gly-Tyr; D-Glyceraldehyde; Glycine betaine; Glycerol 2-phosphate; Glycerol 3-phosphate; (R)-Glycerate; Glycerol; Glycine-glycine-glutamine tripeptide; Oxidized glutathione; Reduced glutathione; Guanine; Hydrogen peroxide; H2O; Hydrogen sulfide; H+; Bicarbonate; Hexanesulfonate.
Boundary reactions, extracellular space, both ways: L-Histidine; Hydroquinone; Hypoxanthine; Isobutanol; Isocitrate; Indole 3 acetaldehyde; L-Isoleucine; Indole 3 acetate; Myo-Inositol; Inosine; Iron bound extracellular staphyloferrin A; Iron bound extracellular staphyloferrin B; Potassium; L-Lactate; Lactose; L-Leucine; Lipoate; Laminaribiose; L-Lysine; Lysine-glutamine-glycine tripeptide; Alpha Methyl D glucoside; L-Malate; Maltose; Maltoheptaose; Maltohexaose; Maltotriose; Maltotetraose; D-Mannose; Mannobiose (beta-1,4); 2(alpha-D-Mannosyl)-D-glycerate; Mannotriose (beta-1,4); Beta Methylglucoside; Melibiose; Methanol; Met L ala L C8H16N2O3S; D-Methionine; L-Methionine; L methionine R oxide; L Methionine S oxide; L-methionine-R-sulfoxide; L-Methionine Sulfoxide; Magnesium; Manganese; D-Mannitol 1-phosphate; D-Mannitol; Molybdate; Methanesulfonate; Nitrous oxide; Ammonium; Nitrite; Nitrate; Nitric oxide; O2; Octadecenoate (n-C18:1); L Ornithine; Ornithine; Oxalate; Phenylacetaldehyde; Phenylethyl alcohol; Phenethylamine; L-Phenylalanine; Protoheme; Phosphate; Propanoyl phosphate; Diphosphate; L-Proline; Proline-histidine-glutamine tripeptide; Putrescine; Pyoverdine P putida specific; Raffinose; D-Ribose; Riboflavin C17H20N4O6; L-Rhamnose; Sulfur; Salicylate; Salmochelin-S4; Salmochelin-S4-Fe-III; Salicin; D-Sorbitol; Selenate; D-Serine; L-Serine; Serine-glutamine-glycine tripeptide; Selenite; Sulfite; Sulfate; Spermidine; Staphyloferrin A; Staphyloferrin B; Succinate; Sucrose; Taurine; Tagatose; Thiamin; L-Threonine; Thymidine; 2 4 6 Trinitrotoluene; Trehalose; L-Tryptophan; Thiosulfate; L-Tyrosine; Undecaprenyl diphosphate; Undecaprenyl phosphate; Uracil; Urate; Urea; Uridine; L-Valine; Xanthine; Xylotriose; D-Xylose; Xylan (4 backbone units, 1 glcur side chain); Xylobiose; Zinc.